One subsystem of Staphylococcus aureus subsp. aureus MRSA252 SEED model (ModelSEED/ProjectNotebooks), a genome-scale metabolic model of Staphylococcus aureus subsp. aureus MRSA252: 6 reactions and 6 genes.

1. 2-Phospho-D-glycerate hydro-lyase, EC 4.2.1.11
   2-Phospho-D-glycerate ⇌ H2O + Phosphoenolpyruvate  (cytosol)
   Genes: peg.777

2. D-Fructose-1,6-bisphosphate 1-phosphohydrolase, EC 3.1.3.11
   H2O + D-fructose-1,6-bisphosphate → Phosphate + H+ + D-fructose-6-phosphate  (cytosol)
   Genes: peg.2461

3. 2-Phospho-D-glycerate 2,3-phosphomutase, EC 5.4.2.1
   2-Phospho-D-glycerate ⇌ 3-Phosphoglycerate  (cytosol)
   Genes: peg.776

4. ATP:3-phospho-D-glycerate 1-phosphotransferase, EC 2.7.2.3
   ATP + H+ + 3-Phosphoglycerate ⇌ ADP + 1,3-Bisphospho-D-glycerate  (cytosol)
   Genes: peg.774

5. D-Glyceraldehyde-3-phosphate:NAD+ oxidoreductase(phosphorylating), EC 1.2.1.12
   NADH + 1,3-Bisphospho-D-glycerate → NAD + Phosphate + Glyceraldehyde3-phosphate  (cytosol)
   Genes: peg.773

6. D-Glyceraldehyde-3-phosphate:NADP+ oxidoreductase(phosphorylating), EC 1.2.1.12
   NADPH + 1,3-Bisphospho-D-glycerate → NADP + Phosphate + Glyceraldehyde3-phosphate  (cytosol)
   Genes: peg.1670

Genes: peg.773, peg.777, peg.2461, peg.776, peg.1670, peg.774

Subsystem: Glycolysis and Gluconeogenesis